Keratan sulfate degradation in Homo sapiens
Subsystem of blankName (saracardoso/Metabolic_Models), a genome-scale metabolic model of Homo sapiens. It holds 76 reactions and 13 genes.

reaction | equation | compartment | EC | gene rule | PMID
MAR07373 | H2O + keratan sulfate I => 6-deoxy-L-galactose + keratan sulfate I, degradation product 1 | extracellular | 3.2.1.51 | FUCA2 or FUCA1 | - Closed in the default model.
MAR07375 | H2O + keratan sulfate I => 6-deoxy-L-galactose + keratan sulfate I, degradation product 1 | lysosome | 3.2.1.51 | FUCA2 or FUCA1 | -
MAR07376 | H2O + keratan sulfate I, degradation product 1 => [protein]-L-asparagine + keratan sulfate I, degradation product 2 | lysosome | 3.5.1.26 | AGA | -
MAR07377 | H2O + keratan sulfate I, degradation product 2 => keratan sulfate I, degradation product 3 + N-acetylglucosamine | lysosome | 3.2.1.96 | ENGASE | -
MAR07378 | H2O + keratan sulfate I, degradation product 3 => keratan sulfate I, degradation product 4 + N-acetylneuraminate | lysosome | 3.1.6.4, 3.2.1.18, 3.2.1.23, 3.4.16.5 | CTSA and GALNS and GLB1 and NEU1 | -
MAR07379 | H2O + keratan sulfate I, degradation product 4 => H+ + keratan sulfate I, degradation product 5 + sulfate | lysosome | 3.1.6.4, 3.2.1.18, 3.2.1.23, 3.4.16.5 | CTSA and GALNS and GLB1 and NEU1 | -
MAR07380 | 2 H2O + keratan sulfate I, degradation product 5 => 2 galactose + keratan sulfate I, degradation product 6 | lysosome | 3.1.6.4, 3.2.1.18, 3.2.1.23, 3.4.16.5 | CTSA and GALNS and GLB1 and NEU1 | -
MAR07381 | H2O + keratan sulfate I, degradation product 6 => H+ + keratan sulfate I, degradation product 7 + sulfate | lysosome | 3.1.6.14 | GNS | -
MAR07383 | 2 H2O + keratan sulfate I, degradation product 7 => keratan sulfate I, degradation product 8 + 2 N-acetylglucosamine | lysosome | 3.2.1.52 | HEXB or HEXD or HEXA | -
MAR07384 | H2O + keratan sulfate I, degradation product 8 => galactose + keratan sulfate I, degradation product 9 | lysosome | 3.1.6.4, 3.2.1.18, 3.2.1.23, 3.4.16.5 | CTSA and GALNS and GLB1 and NEU1 | -
MAR07385 | H2O + keratan sulfate I, degradation product 9 => H+ + keratan sulfate I, degradation product 10 + sulfate | lysosome | 3.1.6.14 | GNS | -
MAR07386 | H2O + keratan sulfate I, degradation product 10 => keratan sulfate I, degradation product 11 + N-acetylglucosamine | lysosome | 3.2.1.52 | HEXB or HEXD or HEXA | -
MAR07388 | H2O + keratan sulfate I, degradation product 11 => galactose + keratan sulfate I, degradation product 12 | lysosome | 3.1.6.4, 3.2.1.18, 3.2.1.23, 3.4.16.5 | CTSA and GALNS and GLB1 and NEU1 | -
MAR07389 | H2O + keratan sulfate I, degradation product 12 => H+ + keratan sulfate I, degradation product 13 + sulfate | lysosome | 3.1.6.14 | GNS | -
MAR07390 | H2O + keratan sulfate I, degradation product 13 => keratan sulfate I, degradation product 14 + N-acetylglucosamine | lysosome | 3.2.1.52 | HEXB or HEXD or HEXA | -
MAR07392 | H2O + keratan sulfate I, degradation product 14 => galactose + keratan sulfate I, degradation product 15 | lysosome | 3.1.6.4, 3.2.1.18, 3.2.1.23, 3.4.16.5 | CTSA and GALNS and GLB1 and NEU1 | -
MAR07393 | H2O + keratan sulfate I, degradation product 15 => H+ + keratan sulfate I, degradation product 16 + sulfate | lysosome | 3.1.6.14 | GNS | -
MAR07394 | H2O + keratan sulfate I, degradation product 16 => keratan sulfate I, degradation product 17 + N-acetylglucosamine | lysosome | 3.2.1.52 | HEXB or HEXD or HEXA | -
MAR07396 | H2O + keratan sulfate I, degradation product 17 => galactose + keratan sulfate I, degradation product 18 | lysosome | 3.1.6.4, 3.2.1.18, 3.2.1.23, 3.4.16.5 | CTSA and GALNS and GLB1 and NEU1 | -
MAR07397 | H2O + keratan sulfate I, degradation product 18 => H+ + keratan sulfate I, degradation product 19 + sulfate | lysosome | 3.1.6.14 | GNS | -
MAR07399 | H2O + keratan sulfate I, degradation product 19 => keratan sulfate I, degradation product 20 + N-acetylglucosamine | lysosome | 3.2.1.52 | HEXB or HEXD or HEXA | -
MAR07400 | H2O + keratan sulfate I, degradation product 20 => galactose + keratan sulfate I, degradation product 21 | lysosome | 3.1.6.4, 3.2.1.18, 3.2.1.23, 3.4.16.5 | CTSA and GALNS and GLB1 and NEU1 | -
MAR07401 | H2O + keratan sulfate I, degradation product 21 => H+ + keratan sulfate I, degradation product 22 + sulfate | lysosome | 3.1.6.14 | GNS | -
MAR07402 | H2O + keratan sulfate I, degradation product 22 => keratan sulfate I, degradation product 23 + N-acetylglucosamine | lysosome | 3.2.1.52 | HEXB or HEXD or HEXA | -
MAR07404 | H2O + keratan sulfate I, degradation product 23 => galactose + keratan sulfate I, degradation product 24 | lysosome | 3.1.6.4, 3.2.1.18, 3.2.1.23, 3.4.16.5 | CTSA and GALNS and GLB1 and NEU1 | -
MAR07405 | H2O + keratan sulfate I, degradation product 24 => H+ + keratan sulfate I, degradation product 25 + sulfate | lysosome | 3.1.6.14 | GNS | -
MAR07406 | H2O + keratan sulfate I, degradation product 25 => keratan sulfate I, degradation product 26 + N-acetylglucosamine | lysosome | 3.2.1.52 | HEXB or HEXD or HEXA | -
MAR07408 | H2O + keratan sulfate I, degradation product 26 => galactose + keratan sulfate I, degradation product 27 | lysosome | 3.1.6.4, 3.2.1.18, 3.2.1.23, 3.4.16.5 | CTSA and GALNS and GLB1 and NEU1 | -
MAR07409 | H2O + keratan sulfate I, degradation product 27 => H+ + keratan sulfate I, degradation product 28 + sulfate | lysosome | 3.1.6.14 | GNS | -
MAR07410 | H2O + keratan sulfate I, degradation product 28 => keratan sulfate I, degradation product 29 + N-acetylglucosamine | lysosome | 3.2.1.52 | HEXB or HEXD or HEXA | -
MAR07412 | H2O + keratan sulfate I, degradation product 29 => galactose + keratan sulfate I, degradation product 30 | lysosome | 3.1.6.4, 3.2.1.18, 3.2.1.23, 3.4.16.5 | CTSA and GALNS and GLB1 and NEU1 | -
MAR07413 | H2O + keratan sulfate I, degradation product 30 => H+ + keratan sulfate I, degradation product 31 + sulfate | lysosome | 3.1.6.14 | GNS | -
MAR07414 | H2O + keratan sulfate I, degradation product 31 => keratan sulfate I, degradation product 32 + N-acetylglucosamine | lysosome | 3.2.1.52 | HEXB or HEXD or HEXA | -
MAR07416 | H2O + keratan sulfate I, degradation product 32 => galactose + keratan sulfate I, degradation product 33 | lysosome | 3.1.6.4, 3.2.1.18, 3.2.1.23, 3.4.16.5 | CTSA and GALNS and GLB1 and NEU1 | -
MAR07417 | H2O + keratan sulfate I, degradation product 33 => H+ + keratan sulfate I, degradation product 34 + sulfate | lysosome | 3.1.6.14 | GNS | -
MAR07419 | H2O + keratan sulfate I, degradation product 34 => keratan sulfate I, degradation product 35 + N-acetylglucosamine | lysosome | 3.2.1.52 | HEXB or HEXD or HEXA | -
MAR07420 | H2O + keratan sulfate I, degradation product 35 => galactose + keratan sulfate I, degradation product 36 | lysosome | 3.1.6.4, 3.2.1.18, 3.2.1.23, 3.4.16.5 | CTSA and GALNS and GLB1 and NEU1 | -
MAR07421 | H2O + keratan sulfate I, degradation product 36 => H+ + keratan sulfate I, degradation product 37 + sulfate | lysosome | 3.1.6.14 | GNS | -
MAR07422 | H2O + keratan sulfate I, degradation product 37 => keratan sulfate I, degradation product 38 + N-acetylglucosamine | lysosome | 3.2.1.52 | HEXB or HEXD or HEXA | -
MAR07424 | H2O + keratan sulfate I, degradation product 38 => galactose + keratan sulfate I, degradation product 39 | lysosome | 3.1.6.4, 3.2.1.18, 3.2.1.23, 3.4.16.5 | CTSA and GALNS and GLB1 and NEU1 | -
MAR07425 | H2O + keratan sulfate I, degradation product 39 => keratan sulfate I, degradation product 40 + N-acetylglucosamine | lysosome | 3.2.1.52 | HEXB or HEXD or HEXA | -
MAR07426 | H2O + keratan sulfate I, degradation product 40 => galactose + keratan sulfate I, degradation product 41 | lysosome | 3.1.6.4, 3.2.1.18, 3.2.1.23, 3.4.16.5 | CTSA and GALNS and GLB1 and NEU1 | -
MAR07427 | H2O + keratan sulfate I, degradation product 41 => (alpha-D-mannosyl)2-beta-D-mannosyl-N-acetylglucosamine + N-acetylglucosamine | lysosome | 3.2.1.52 | HEXB or HEXD or HEXA | -
MAR07423 | 2 H2O + keratan sulfate I, degradation product 36 => H+ + keratan sulfate I, degradation product 38 + N-acetylglucosamine + sulfate | lysosome | 3.2.1.52 | HEXB or HEXD or HEXA | -
MAR07418 | 2 H2O + keratan sulfate I, degradation product 33 => H+ + keratan sulfate I, degradation product 35 + N-acetylglucosamine + sulfate | lysosome | 3.2.1.52 | HEXB or HEXD or HEXA | -
MAR07415 | 2 H2O + keratan sulfate I, degradation product 30 => H+ + keratan sulfate I, degradation product 32 + N-acetylglucosamine + sulfate | lysosome | 3.2.1.52 | HEXB or HEXD or HEXA | -
MAR07411 | 2 H2O + keratan sulfate I, degradation product 27 => H+ + keratan sulfate I, degradation product 29 + N-acetylglucosamine + sulfate | lysosome | 3.2.1.52 | HEXB or HEXD or HEXA | -
MAR07407 | 2 H2O + keratan sulfate I, degradation product 24 => H+ + keratan sulfate I, degradation product 26 + N-acetylglucosamine + sulfate | lysosome | 3.2.1.52 | HEXB or HEXD or HEXA | -
MAR07403 | 2 H2O + keratan sulfate I, degradation product 21 => H+ + keratan sulfate I, degradation product 23 + N-acetylglucosamine + sulfate | lysosome | 3.2.1.52 | HEXB or HEXD or HEXA | -
MAR07398 | 2 H2O + keratan sulfate I, degradation product 18 => H+ + keratan sulfate I, degradation product 20 + N-acetylglucosamine + sulfate | lysosome | 3.2.1.52 | HEXB or HEXD or HEXA | -
MAR07395 | 2 H2O + keratan sulfate I, degradation product 15 => H+ + keratan sulfate I, degradation product 17 + N-acetylglucosamine + sulfate | lysosome | 3.2.1.52 | HEXB or HEXD or HEXA | -
MAR07391 | 2 H2O + keratan sulfate I, degradation product 12 => H+ + keratan sulfate I, degradation product 14 + N-acetylglucosamine + sulfate | lysosome | 3.2.1.52 | HEXB or HEXD or HEXA | -
MAR07387 | 2 H2O + keratan sulfate I, degradation product 9 => H+ + keratan sulfate I, degradation product 11 + N-acetylglucosamine + sulfate | lysosome | 3.2.1.52 | HEXB or HEXD or HEXA | -
MAR07382 | 3 H2O + keratan sulfate I, degradation product 6 => H+ + keratan sulfate I, degradation product 8 + 2 N-acetylglucosamine + sulfate | lysosome | 3.2.1.52 | HEXB or HEXD or HEXA | -
MAR07455 | H2O + keratan sulfate II (core 2-linked) => keratan sulfate II (core 2-linked), degradation product 1 + N-acetylneuraminate | lysosome | 3.1.6.4, 3.2.1.18, 3.2.1.23, 3.4.16.5 | CTSA and GALNS and GLB1 and NEU1 | -
MAR07456 | H2O + keratan sulfate II (core 2-linked), degradation product 1 => H+ + keratan sulfate II (core 2-linked), degradation product 2 + sulfate | lysosome | 3.1.6.4, 3.2.1.18, 3.2.1.23, 3.4.16.5 | CTSA and GALNS and GLB1 and NEU1 | -
MAR07457 | 2 H2O + keratan sulfate II (core 2-linked), degradation product 2 => 2 galactose + keratan sulfate II (core 2-linked), degradation product 3 | lysosome | 3.1.6.4, 3.2.1.18, 3.2.1.23, 3.4.16.5 | CTSA and GALNS and GLB1 and NEU1 | -
MAR07458 | H2O + keratan sulfate II (core 2-linked), degradation product 3 => H+ + keratan sulfate II (core 2-linked), degradation product 4 + sulfate | lysosome | 3.1.6.14 | GNS | -
MAR07460 | H2O + keratan sulfate II (core 2-linked), degradation product 4 => keratan sulfate II (core 2-linked), degradation product 5 + N-acetylglucosamine | lysosome | 3.2.1.52 | HEXB or HEXD or HEXA | -
MAR07461 | H2O + keratan sulfate II (core 2-linked), degradation product 5 => galactose + keratan sulfate II (core 2-linked), degradation product 6 | lysosome | 3.1.6.4, 3.2.1.18, 3.2.1.23, 3.4.16.5 | CTSA and GALNS and GLB1 and NEU1 | -
MAR07462 | 2 H2O + keratan sulfate II (core 2-linked), degradation product 6 => H+ + keratan sulfate II (core 2-linked), degradation product 8 + N-acetylglucosamine + sulfate | lysosome | 3.2.1.52 | HEXB or HEXD or HEXA | -
MAR07465 | H2O + keratan sulfate II (core 2-linked), degradation product 8 => galactose + keratan sulfate II (core 2-linked), degradation product 9 | lysosome | 3.1.6.4, 3.2.1.18, 3.2.1.23, 3.4.16.5 | CTSA and GALNS and GLB1 and NEU1 | -
MAR07466 | H2O + keratan sulfate II (core 2-linked), degradation product 9 => F1alpha + N-acetylglucosamine | lysosome | 3.2.1.52 | HEXB or HEXD or HEXA | -
MAR07467 | F1alpha + H2O => core 6 + galactose | lysosome | 3.1.6.4, 3.2.1.18, 3.2.1.23, 3.4.16.5 | CTSA and GALNS and GLB1 and NEU1 | -
MAR07468 | core 6 + H2O => N-acetylglucosamine + Tn-antigen | lysosome | - | - | -
MAR07469 | H+ + Tn-antigen + UDP => [protein]-L-serine + UDP-N-acetyl-D-galactosamine | lysosome | 3.2.1.49 | NAGA | -
N-Acetylgalactosaminidase, Alpha- | H+ + Tn-antigen + UDP => UDP-N-acetyl-D-galactosamine + Protein-Linked Serine Or Threonine Residue (O-Glycosylation Site) | lysosome | 3.2.1.49 | NAGA | 2174888, 2551294 Closed in the default model.
MAR07463 | H2O + keratan sulfate II (core 2-linked), degradation product 6 => H+ + keratan sulfate II (core 2-linked), degradation product 7 + sulfate | lysosome | 3.1.6.14 | GNS | -
MAR07464 | H2O + keratan sulfate II (core 2-linked), degradation product 7 => keratan sulfate II (core 2-linked), degradation product 8 + N-acetylglucosamine | lysosome | 3.2.1.52 | HEXB or HEXD or HEXA | -
MAR07459 | 2 H2O + keratan sulfate II (core 2-linked), degradation product 3 => H+ + keratan sulfate II (core 2-linked), degradation product 5 + N-acetylglucosamine + sulfate | lysosome | 3.2.1.52 | HEXB or HEXD or HEXA | -
MAR07484 | H2O + keratan sulfate II (core 4-linked) => keratan sulfate II (core 4-linked), degradation product 1 + N-acetylneuraminate | lysosome | 3.1.6.4, 3.2.1.18, 3.2.1.23, 3.4.16.5 | CTSA and GALNS and GLB1 and NEU1 | -
MAR07485 | H2O + keratan sulfate II (core 4-linked), degradation product 1 => H+ + keratan sulfate II (core 4-linked), degradation product 2 + sulfate | lysosome | 3.1.6.4, 3.2.1.18, 3.2.1.23, 3.4.16.5 | CTSA and GALNS and GLB1 and NEU1 | -
MAR07486 | 2 H2O + keratan sulfate II (core 4-linked), degradation product 2 => 2 galactose + keratan sulfate II (core 4-linked), degradation product 3 | lysosome | 3.1.6.4, 3.2.1.18, 3.2.1.23, 3.4.16.5 | CTSA and GALNS and GLB1 and NEU1 | -
MAR07487 | H2O + keratan sulfate II (core 4-linked), degradation product 3 => H+ + keratan sulfate II (core 4-linked), degradation product 4 + sulfate | lysosome | 3.1.6.14 | GNS | -
MAR07489 | 2 H2O + keratan sulfate II (core 4-linked), degradation product 4 => keratan sulfate II (core 2-linked), degradation product 5 + 2 N-acetylglucosamine | lysosome | 3.2.1.52 | HEXB or HEXD or HEXA | -
MAR07488 | 3 H2O + keratan sulfate II (core 4-linked), degradation product 3 => H+ + keratan sulfate II (core 2-linked), degradation product 5 + 2 N-acetylglucosamine + sulfate | lysosome | 3.2.1.52 | HEXB or HEXD or HEXA | -